Cardiolipin Biosynthesis CL(11:0/i-14:0/18:0/i-19:0) (SMP0262014)

Organism: Mus musculus
Category: Metabolite Pathway / Metabolic

Summary:
Cardiolipin (CL) is an important component of the inner mitochondrial membrane where it constitutes about 20% of the total lipid composition. It is essential for the optimal function of numerous enzymes that are involved in mitochondrial energy metabolism (Wikipedia). Cardiolipin biosynthesis occurs mainly in the mitochondria, but there also exists an alternative synthesis route for CDP-diacylglycerol that takes place in the endoplasmic reticulum. This second route may supplement this pathway. All membrane-localized enzymes are coloured dark green in the image. First, dihydroxyacetone phosphate (or glycerone phosphate) from glycolysis is used by the cytosolic enzyme glycerol-3-phosphate dehydrogenase [NAD(+)] to synthesize sn-glycerol 3-phosphate. Second, the mitochondrial outer membrane enzyme glycerol-3-phosphate acyltransferase esterifies an acyl-group to the sn-1 position of sn-glycerol 3-phosphate to form 1-acyl-sn-glycerol 3-phosphate (lysophosphatidic acid or LPA). Third, the enzyme 1-acyl-sn-glycerol-3-phosphate acyltransferase converts LPA into phosphatidic acid (PA or 1,2-diacyl-sn-glycerol 3-phosphate) by esterifying an acyl-group to the sn-2 position of the glycerol backbone. PA is then transferred to the inner mitochondrial membrane to continue cardiolipin synthesis. Fourth, magnesium-dependent phosphatidate cytidylyltransferase catalyzes the conversion of PA into CDP-diacylglycerol. Fifth, CDP-diacylglycerol--glycerol-3-phosphate 3-phosphatidyltransferase synthesizes phosphatidylglycerophosphate (PGP). Sixth, phosphatidylglycerophosphatase and protein-tyrosine phosphatase dephosphorylates PGP to form phosphatidylglycerol (PG). Last, cardiolipin synthase catalyzes the synthesis of cardiolipin by transferring a phosphatidyl group from a second CDP-diacylglycerol to PG. It requires a divalent metal cation cofactor.

Proteins:
Glycerol-3-phosphate dehydrogenase [NAD(+)], cytoplasmic (Gpd1, P13707); Glycerol-3-phosphate dehydrogenase [NAD(+)], cytoplasmic (Gpd1, Q5DTS5); 1-Acyl-sn-glycerol-3-phosphate acyltransferase epsilon (Agpat5, Q9D1E8); 1-acyl-sn-glycerol-3-phosphate acyltransferase epsilon (Agpat5, Q8CGN6); Phosphatidate cytidylyltransferase 2 (Cds2, Q99L43); Phosphatidate cytidylyltransferase 2 (Cds2, Q6NSU1); CDP-diacylglycerol--glycerol-3-phosphate 3-phosphatidyltransferase, mitochondrial (Pgs1, Q8BHF7); CDP-diacylglycerol--glycerol-3-phosphate 3-phosphatidyltransferase, mitochondrial (Pgs1, Q8R4R7); Phosphatidylglycerophosphatase and protein-tyrosine phosphatase 1 (Ptpmt1, Q66GT5); Phosphatidylglycerophosphatase and protein-tyrosine phosphatase 1 (Ptpmt1, Q9D622); Glycerol-3-phosphate acyltransferase

Genes in the diagram:
Gpam

Metabolites:
Coenzyme A; Cytidine monophosphate; Cytidine triphosphate; Dihydroxyacetone phosphate; Glycerol 3-phosphate; Hydrogen Ion; Isotetradecanoyl-CoA; NAD; NADH; PG(16:0/16:0); Phosphate; Pyrophosphate; Undecanoyl-CoA; Water

Reactions among these elements:
1. Dihydroxyacetone phosphate + NADH => Glycerol 3-phosphate + NAD; enzyme: Glycerol-3-phosphate dehydrogenase [NAD(+)], cytoplasmic (Gpd1)

References:
PMID 3027100, PMID 3755721, PMID 3015943, PMID 1721057, PMID 16682971, PMID 16141072